Cardiolipin Biosynthesis CL(12:0/a-13:0/20:0/a-25:0) (SMP0191801)

Organism: Homo sapiens
Category: Metabolite Pathway / Metabolic

Description
Cardiolipin (CL) is an important component of the inner mitochondrial membrane where it constitutes about 20% of the total lipid composition. It is essential for the optimal function of numerous enzymes that are involved in mitochondrial energy metabolism (Wikipedia). Cardiolipin biosynthesis occurs mainly in the mitochondria, but there also exists an alternative synthesis route for CDP-diacylglycerol that takes place in the endoplasmic reticulum. This second route may supplement this pathway. All membrane-localized enzymes are coloured dark green in the image. First, dihydroxyacetone phosphate (or glycerone phosphate) from glycolysis is used by the cytosolic enzyme glycerol-3-phosphate dehydrogenase [NAD(+)] to synthesize sn-glycerol 3-phosphate. Second, the mitochondrial outer membrane enzyme glycerol-3-phosphate acyltransferase esterifies an acyl-group to the sn-1 position of sn-glycerol 3-phosphate to form 1-acyl-sn-glycerol 3-phosphate (lysophosphatidic acid or LPA). Third, the enzyme 1-acyl-sn-glycerol-3-phosphate acyltransferase converts LPA into phosphatidic acid (PA or 1,2-diacyl-sn-glycerol 3-phosphate) by esterifying an acyl-group to the sn-2 position of the glycerol backbone. PA is then transferred to the inner mitochondrial membrane to continue cardiolipin synthesis. Fourth, magnesium-dependent phosphatidate cytidylyltransferase catalyzes the conversion of PA into CDP-diacylglycerol. Fifth, CDP-diacylglycerol--glycerol-3-phosphate 3-phosphatidyltransferase synthesizes phosphatidylglycerophosphate (PGP). Sixth, phosphatidylglycerophosphatase and protein-tyrosine phosphatase dephosphorylates PGP to form phosphatidylglycerol (PG). Last, cardiolipin synthase catalyzes the synthesis of cardiolipin by transferring a phosphatidyl group from a second CDP-diacylglycerol to PG. It requires a divalent metal cation cofactor.

References
PMID 16678169, PMID 21173190, PMID 22409430, PMID 18238778, PMID 24549054, PMID 7772607, PMID 14702039, PMID 17974005